# Vitamin B6 metabolism - Shinella sp. XGS7
KEGG pathway shin00750
Organism: Shinella sp. XGS7 (Prokaryotes > Bacteria > Alphaproteobacteria > Shinella)
Projected from a reference pathway through KEGG orthologs, so not all of it need apply to this organism.
Only part of this genome's gene assignments is listed here.
Class: Metabolism > Metabolism of cofactors and vitamins

## Pyridoxal phosphate biosynthesis, erythrose-4P => pyridoxal-P (module M00124, partly present)
1. D-Erythrose 4-phosphate <=> 4-Phospho-D-erythronate. Reaction R01825.
2. 4-Phospho-D-erythronate <=> 2-Oxo-3-hydroxy-4-phosphobutanoate. Reaction R04210.
3. 2-Oxo-3-hydroxy-4-phosphobutanoate <=> O-Phospho-4-hydroxy-L-threonine. O-Phospho-4-hydroxy-L-threonine + 2-Oxoglutarate <=> 2-Oxo-3-hydroxy-4-phosphobutanoate + L-Glutamate (R05085, EC 2.6.1.52). Catalysed by phosphoserine aminotransferase: serC (LHJ69_18095).
4. O-Phospho-4-hydroxy-L-threonine => 2-Amino-3-oxo-4-phosphonooxybutyrate. O-Phospho-4-hydroxy-L-threonine + NAD+ <=> 2-Amino-3-oxo-4-phosphonooxybutyrate + NADH + H+ (R05681, EC 1.1.1.262). Catalysed by 4-hydroxythreonine-4-phosphate dehydrogenase: pdxA (LHJ69_22155).
5. 2-Amino-3-oxo-4-phosphonooxybutyrate => 3-Amino-2-oxopropyl phosphate. 2-Amino-3-oxo-4-phosphonooxybutyrate <=> 3-Amino-2-oxopropyl phosphate + CO2 (R07406, EC 1.1.1.262). Catalysed by 4-hydroxythreonine-4-phosphate dehydrogenase: pdxA.
6. 3-Amino-2-oxopropyl phosphate => Pyridoxine phosphate. Reaction R05838.
7. Pyridoxine phosphate => Pyridoxal phosphate. Pyridoxine phosphate + Oxygen <=> Hydrogen peroxide + Pyridoxal phosphate (R00278, EC 1.4.3.5). Catalysed by pyridoxamine 5'-phosphate oxidase: pdxH (LHJ69_16530).

## Further reactions
O-Phospho-4-hydroxy-L-threonine => 4-Hydroxy-L-threonine. O-Phospho-4-hydroxy-L-threonine + H2O <=> 4-Hydroxy-L-threonine + Orthophosphate (R05086, EC 4.2.3.1). Catalysed by threonine synthase: thrC (LHJ69_19030).
Pyridoxine <=> Pyridoxal. Pyridoxine + Oxygen <=> Pyridoxal + Hydrogen peroxide (R01711, EC 1.4.3.5). Catalysed by pyridoxamine 5'-phosphate oxidase: pdxH.
Pyridoxamine phosphate => Pyridoxal phosphate. Pyridoxamine phosphate + H2O + Oxygen <=> Pyridoxal phosphate + Ammonia + Hydrogen peroxide (R00277, EC 1.4.3.5). Catalysed by pyridoxamine 5'-phosphate oxidase: pdxH.
Pyridoxamine <=> Pyridoxal. Pyridoxamine + H2O + Oxygen <=> Pyridoxal + Ammonia + Hydrogen peroxide (R01710, EC 1.4.3.5). Catalysed by pyridoxamine 5'-phosphate oxidase: pdxH.
